A KEGG organism pathway
Organism: Francisella philomiragia subsp. philomiragia ATCC 25015 O#319L (Prokaryotes > Bacteria > other Gammaproteobacteria > Francisella)
The steps and any description are KEGG's general ones. This genome's genes are matched to them by orthology.

[Reactions]
  1-Hydroxymethylnaphthalene => 1-Naphthaldehyde. 1-Hydroxymethylnaphthalene + NAD+ <=> 1-Naphthaldehyde + NADH + H+ (R06917, EC 1.1.1.1). Catalysed by S-(hydroxymethyl)glutathione dehydrogenase / alcohol dehydrogenase: BZ13_1627.
  (2-Naphthyl)methanol => 2-Naphthaldehyde. (2-Naphthyl)methanol + NAD+ <=> 2-Naphthaldehyde + NADH + H+ (R06927, EC 1.1.1.1). Catalysed by S-(hydroxymethyl)glutathione dehydrogenase / alcohol dehydrogenase: BZ13_1627.

The pathway described above: Degradation of aromatic compounds - Francisella philomiragia subsp. philomiragia ATCC 25015 O#319L
KEGG pathway fpt01220
Class: Pathway map
